Transport in Numidum massiliense
Subsystem of 1522315.4 (emmamglass/ProbioticsAndWomensHealth), a genome-scale metabolic model of Numidum massiliense. It holds 38 reactions.
The model file names no subsystems; reactions are grouped by the subsystem or pathway that their identifiers have in BiGG, VMH, KEGG or MetaCyc, so a group may be only a fragment of its pathway.

- 2 L-Phenylalanine [extracellular] + 2 H+ [extracellular] ⇌ 2 L-Phenylalanine [cytosol] + 2 H+ [cytosol]. Cotransport of L-phenylalanine and H+, no gene assigned.
- H2O [extracellular] + Ca2+ [extracellular] + ATP [cytosol] ⇌ Ca2+ [cytosol] + ADP [cytosol] + Phosphate [cytosol] + H+ [cytosol]. calcium efflux  via ABC system (EC 3.6.3.-, 3.6.3.8, 7.2.2.h), no gene assigned.
- Nicotinamide [extracellular] ⇌ Nicotinamide [cytosol]. Nicotinamide Transport, no gene assigned.
- Citrate [extracellular] + Oxaloacetate [extracellular] + H+ [extracellular] ⇌ Oxaloacetate [cytosol] + H+ [cytosol] + Citrate [cytosol]. JM_Cre_733, no gene assigned.
- Co2+ [extracellular] + H2O [extracellular] + ATP [cytosol] ⇌ ADP [cytosol] + Phosphate [cytosol] + H+ [cytosol] + Co2+ [cytosol]. Rxnbwi-115367.Ce, no gene assigned.
- Oxaloacetate [extracellular] + H+ [extracellular] + 2 Na+ [extracellular] ⇌ CO2 [cytosol] + Pyruvate [cytosol] + 2 Na+ [cytosol]. Oxaloacetate Decarboxylase (na pump), no gene assigned.
- BIOT [extracellular] + H2O [extracellular] + ATP [cytosol] → ADP [cytosol] + Phosphate [cytosol] + H+ [cytosol] + BIOT [cytosol]. Biotin ABC transporter, no gene assigned.
- 2 L-Methionine [extracellular] + 2 H+ [extracellular] ⇌ 2 L-Methionine [cytosol] + 2 H+ [cytosol]. Cotransport of L-methionine and H+, no gene assigned.
- Thyminose [extracellular] + H2O [extracellular] + ATP [cytosol] → ADP [cytosol] + Phosphate [cytosol] + H+ [cytosol] + Thyminose [cytosol]. Monosaccharide-Transporting Atpase (EC 3.6.3.17), no gene assigned.
- 2 NADPH [cytosol] + O2 [cytosol] + 14 H+ [cytosol] → 2 H2O [extracellular] + 2 NADP [cytosol] + 12 H+ [extracellular]. Light_rxn_1, no gene assigned.
- Citrulline [extracellular] ⇌ Citrulline [cytosol]. TRANS-RXN-227.cm, no gene assigned.
- Mn2+ [extracellular] + H2O [extracellular] + ATP [cytosol] ⇌ Mn2+ [cytosol] + ADP [cytosol] + Phosphate [cytosol] + H+ [cytosol]. Abc-Type Manganese Permease Complex (EC 3.6.3.35, 3.A.1.15.-, 7.2.2.c), no gene assigned.
- Thiamin [extracellular] + H2O [extracellular] + ATP [cytosol] → ADP [cytosol] + Phosphate [cytosol] + H+ [cytosol] + Thiamin [cytosol]. Thiamine Transport Via Abc System (EC 7.6.2.p), no gene assigned.
- 3 ADP [cytosol] + 3 Phosphate [extracellular] + 14 H+ [extracellular] ⇌ 3 H2O [cytosol] + 3 ATP [cytosol] + 11 H+ [cytosol]. Light_rxn_2, no gene assigned.
- Pyridoxol [extracellular] + H2O [cytosol] + ATP [cytosol] → ADP [cytosol] + Phosphate [cytosol] + H+ [cytosol] + Pyridoxol [cytosol]. Pyridoxine active transporter, no gene assigned.
- L-Valine [extracellular] + H2O [extracellular] + ATP [cytosol] → ADP [cytosol] + Phosphate [cytosol] + H+ [cytosol] + L-Valine [cytosol]. Nonpolar-Amino-Acid-Transporting Atpase (EC 3.6.3.22), no gene assigned.
- PAN [extracellular] ⇌ PAN [cytosol]. Pantothenate transport via diffusion (extracellular to periplasm), no gene assigned.
- H2O [extracellular] + ATP [cytosol] + Mg [extracellular] → ADP [cytosol] + Phosphate [cytosol] + H+ [cytosol] + Mg [cytosol]. Mg2+-Importing Atpase (EC 3.6.3.2, 7.2.2.m), no gene assigned.
- Riboflavin [extracellular] ⇌ Riboflavin [cytosol]. Riboflavin permease, no gene assigned.
- Deoxycytidine [extracellular] ⇌ Deoxycytidine [cytosol]. deoxycytidine transport via diffusion (extracellular to periplasm), no gene assigned.
- 2 Cl- [extracellular] + H+ [extracellular] ⇌ H+ [cytosol] + 2 Cl- [cytosol]. Chloride/Proton Antiport, no gene assigned.
- L-Tyrosine [extracellular] + H2O [extracellular] + ATP [cytosol] → ADP [cytosol] + Phosphate [cytosol] + H+ [cytosol] + L-Tyrosine [cytosol]. ATP phosphohydrolase (polar-amino-acid-importing) (EC 3.6.3.21), no gene assigned.
- L-Proline [extracellular] + H2O [extracellular] + ATP [cytosol] → ADP [cytosol] + Phosphate [cytosol] + H+ [cytosol] + L-Proline [cytosol]. Nonpolar-Amino-Acid-Transporting Atpase (EC 3.6.3.22), no gene assigned.
- H2O [extracellular] + ATP [cytosol] + L-Tryptophan [extracellular] → ADP [cytosol] + Phosphate [cytosol] + L-Tryptophan [cytosol] + H+ [cytosol]. Nonpolar-Amino-Acid-Transporting Atpase (EC 3.6.3.22), no gene assigned.
- Adenosine [extracellular] ⇌ Adenosine [cytosol]. adenosine transport via diffusion (extracellular to periplasm), no gene assigned.
- 2 H+ [extracellular] + 2 L-Leucine [extracellular] ⇌ 2 H+ [cytosol] + 2 L-Leucine [cytosol]. Cotransport of L-leucine and H+, no gene assigned.
- Folate [extracellular] ⇌ Folate [cytosol]. Folate Transport (Plasma Membrane), no gene assigned.
- 2 Glycine [extracellular] + 2 H+ [extracellular] ⇌ 2 Glycine [cytosol] + 2 H+ [cytosol]. Cotransport of L-glycine and H+, no gene assigned.
- H+ [extracellular] + L-Asparagine [extracellular] ⇌ H+ [cytosol] + L-Asparagine [cytosol]. Trans-Rxnbwi-115637.Ce.Maizeexp.Asn_Asn, no gene assigned.
- L-Arginine [extracellular] + L-Glutamine [extracellular] ⇌ L-Arginine [cytosol] + L-Glutamine [cytosol]. sodium independent glutamine/arginine exchange, no gene assigned.
- 2 L-Alanine [extracellular] + 2 H+ [extracellular] ⇌ 2 L-Alanine [cytosol] + 2 H+ [cytosol]. Cotransport of L-alanine and H+, no gene assigned.
- L-Glutamate [extracellular] + L-Aspartate [extracellular] ⇌ L-Glutamate [cytosol] + L-Aspartate [cytosol]. aspartate-glutamate peroxisomal shuttle, no gene assigned.
- 2 L-Serine [extracellular] + 2 H+ [extracellular] ⇌ 2 L-Serine [cytosol] + 2 H+ [cytosol]. Cotransport of L-serine and H+, no gene assigned.
- 2 H+ [extracellular] + 2 L-Cysteine [extracellular] ⇌ 2 H+ [cytosol] + 2 L-Cysteine [cytosol]. Cotransport of L-cysteine and H+, no gene assigned.
- H+ [extracellular] + L-Isoleucine [extracellular] ⇌ H+ [cytosol] + L-Isoleucine [cytosol]. Trans-Rxnbwi-115637.Ce.Maizeexp.Ile_Ile, no gene assigned.
- H+ [extracellular] + L-Threonine [extracellular] ⇌ H+ [cytosol] + L-Threonine [cytosol]. Trans-Rxnbwi-115637.Ce.Maizeexp.Thr_Thr, no gene assigned.
- 2 H+ [extracellular] + 2 L-Histidine [extracellular] ⇌ 2 H+ [cytosol] + 2 L-Histidine [cytosol]. Cotransport of L-histidine and H+, no gene assigned.
- L-Lysine [extracellular] ⇌ L-Lysine [cytosol]. L-lysine transport via diffusion (extracellular to periplasm), no gene assigned.